# Folate biosynthesis - Pyrococcus sp. NA2
KEGG pathway pyn00790
Organism: Pyrococcus sp. NA2 (Prokaryotes > Archaea > Methanobacteriota > Pyrococcus)
Projected from a reference pathway through KEGG orthologs, so not all of it need apply to this organism.
Class: Metabolism > Metabolism of cofactors and vitamins

Molybdenum cofactor biosynthesis, GTP => molybdenum cofactor (module M00880, complete in this genome)
(1) GTP => (8S)-3',8-Cyclo-7,8-dihydroguanosine 5'-triphosphate. GTP + S-Adenosyl-L-methionine + Reduced acceptor <=> (8S)-3',8-Cyclo-7,8-dihydroguanosine 5'-triphosphate + 5'-Deoxyadenosine + L-Methionine + Acceptor (R09394, EC 4.1.99.22). Catalysed by GTP 3',8-cyclase: PNA2_0645.
(2) (8S)-3',8-Cyclo-7,8-dihydroguanosine 5'-triphosphate => Precursor Z. (8S)-3',8-Cyclo-7,8-dihydroguanosine 5'-triphosphate + H2O <=> Precursor Z + Diphosphate (R11372, EC 4.6.1.17). Catalysed by cyclic pyranopterin monophosphate synthase: PNA2_0409.
(3) Precursor Z => Molybdopterin. Precursor Z + 2 Thiocarboxy-[sulfur-carrier protein] <=> Molybdopterin + 2 Sulfur-carrier protein (R09395, EC 2.8.1.12). Catalysed by molybdopterin synthase catalytic subunit: PNA2_0704.
(4) Molybdopterin => Adenylated molybdopterin. ATP + Molybdopterin <=> Diphosphate + Adenylated molybdopterin (R09726, EC 2.7.7.75). Catalysed by molybdopterin adenylyltransferase: PNA2_1150.
(5) Adenylated molybdopterin => Molybdoenzyme molybdenum cofactor. Adenylated molybdopterin + Molybdate <=> Molybdoenzyme molybdenum cofactor + AMP + H2O (R09735, EC 2.10.1.1). Catalysed by molybdopterin molybdotransferase: PNA2_0230, PNA2_1239.

Further reactions
* 7,8-Dihydroneopterin 3'-triphosphate => 7,8-Dihydroneopterin. 7,8-Dihydroneopterin 3'-triphosphate + 3 H2O <=> 7,8-Dihydroneopterin + 3 Orthophosphate (R04620, EC 3.1.3.1). Catalysed by alkaline phosphatase: PNA2_0697.
* 6-(Hydroxymethyl)-7,8-dihydropterin => 6-Hydroxymethyl-7,8-dihydropterin diphosphate. ATP + 6-(Hydroxymethyl)-7,8-dihydropterin <=> AMP + 6-Hydroxymethyl-7,8-dihydropterin diphosphate (R03503, EC 2.7.6.3). Catalysed by 2-amino-4-hydroxy-6-hydroxymethyldihydropteridine diphosphokinase: PNA2_1672.
* GTP => 2,5-Diamino-6-(5-phospho-D-ribosylamino)pyrimidin-4(3H)-one. GTP + 4 H2O <=> Formate + 2,5-Diamino-6-(5-phospho-D-ribosylamino)pyrimidin-4(3H)-one + 2 Orthophosphate (R00425, EC 3.5.4.25). Catalysed by 3,4-dihydroxy 2-butanone 4-phosphate synthase / GTP cyclohydrolase II: PNA2_0243.
* 7,8-Dihydroneopterin 3'-triphosphate => 6-Carboxy-5,6,7,8-tetrahydropterin. 7,8-Dihydroneopterin 3'-triphosphate + H2O <=> 6-Carboxy-5,6,7,8-tetrahydropterin + Acetaldehyde + Triphosphate (R09959, EC 4.1.2.50). Catalysed by 6-pyruvoyltetrahydropterin/6-carboxytetrahydropterin synthase: PNA2_0866.
* 6-Carboxy-5,6,7,8-tetrahydropterin => 7-Carboxy-7-carbaguanine. 6-Carboxy-5,6,7,8-tetrahydropterin <=> 7-Carboxy-7-carbaguanine + Ammonia (R10002, EC 4.3.99.3). Catalysed by 7-carboxy-7-deazaguanine synthase: PNA2_1254.
* 7-Carboxy-7-carbaguanine => 7-Cyano-7-carbaguanine. 2 ATP + Ammonia + 7-Carboxy-7-carbaguanine <=> 2 AMP + 2 Diphosphate + 7-Cyano-7-carbaguanine (R09978, EC 6.3.4.20). Catalysed by 7-cyano-7-deazaguanine synthase: PNA2_0623.
* 7,8-Dihydroneopterin 3'-triphosphate => 6-Pyruvoyltetrahydropterin. 7,8-Dihydroneopterin 3'-triphosphate <=> 6-Pyruvoyltetrahydropterin + Triphosphate (R04286, EC 4.2.3.12). Catalysed by 6-pyruvoyltetrahydropterin/6-carboxytetrahydropterin synthase: PNA2_0866.
* GTP => 7,8-Dihydroneopterin 2',3'-cyclic phosphate. GTP + H2O <=> 7,8-Dihydroneopterin 2',3'-cyclic phosphate + Formate + Diphosphate (R10348, EC 3.5.4.39). Catalysed by GTP cyclohydrolase IV: PNA2_0389.
* Dihydroneopterin phosphate => 6-(Hydroxymethyl)-7,8-dihydropterin. Dihydroneopterin phosphate <=> 6-(Hydroxymethyl)-7,8-dihydropterin + Glycolaldehyde phosphate (R11718, EC 4.1.2.59). Catalysed by dihydroneopterin phosphate aldolase: PNA2_1253.
* 4-(beta-D-Ribofuranosyl)aniline 5'-phosphate + 6-Hydroxymethyl-7,8-dihydropterin diphosphate => N-[(7,8-Dihydropterin-6-yl)methyl]-4-(beta-D-ribofuranosyl)aniline 5'-phosphate. 6-Hydroxymethyl-7,8-dihydropterin diphosphate + 4-(beta-D-Ribofuranosyl)aniline 5'-phosphate <=> N-[(7,8-Dihydropterin-6-yl)methyl]-4-(beta-D-ribofuranosyl)aniline 5'-phosphate + Diphosphate (R10339, EC 2.5.1.105). Catalysed by 7,8-dihydropterin-6-yl-methyl-4-(beta-D-ribofuranosyl)aminobenzene 5'-phosphate synthase: PNA2_1965, PNA2_1495.
* Molybdoenzyme molybdenum cofactor => Guanylyl molybdenum cofactor. Molybdoenzyme molybdenum cofactor + GTP <=> Guanylyl molybdenum cofactor + Diphosphate (R11581, EC 2.7.7.77). Catalysed by molybdenum cofactor guanylyltransferase: PNA2_1654.
* 5-Phospho-alpha-D-ribose 1-diphosphate + 4-Hydroxybenzoate => 4-(beta-D-Ribofuranosyl)phenol 5'-phosphate. 5-Phospho-alpha-D-ribose 1-diphosphate + 4-Hydroxybenzoate <=> 4-(beta-D-Ribofuranosyl)phenol 5'-phosphate + CO2 + Diphosphate (R11102, EC 2.4.2.54). Catalysed by beta-ribofuranosylaminobenzene 5'-phosphate synthase: PNA2_0739, PNA2_1695.

Compounds on the reference map, across all species
GTP; Tetrahydrofolate; 5-Phospho-alpha-D-ribose 1-diphosphate; 4-Hydroxybenzoate; Chorismate; Glycolaldehyde; Dihydrobiopterin; Tetrahydrobiopterin; Dihydrofolate; Folate; 4-Aminobenzoate; Sepiapterin; Dihydropteroate; 5,6,7,8-Tetrahydromethanopterin; 6-(Hydroxymethyl)-7,8-dihydropterin; 2,5-Diamino-6-(5-phospho-D-ribosylamino)pyrimidin-4(3H)-one; Pyrimidodiazepine; 7,8-Dihydrobiopterin; THF-polyglutamate; 6-Pyruvoyltetrahydropterin; 6-Lactoyl-5,6,7,8-tetrahydropterin; 6-Hydroxymethyl-7,8-dihydropterin diphosphate; 7,8-Dihydroneopterin; 7,8-Dihydroneopterin 3'-triphosphate; Formamidopyrimidine nucleoside triphosphate; 2,5-Diaminopyrimidine nucleoside triphosphate; Molybdopterin; Dihydroneopterin phosphate; Neopterin; 7,8-Dihydromethanopterin; 2,5-Diamino-6-(5'-triphosphoryl-3',4'-trihydroxy-2'-oxopentyl)-amino-4-oxopyrimidine; Biopterin; THF-L-glutamate; 4-Amino-4-deoxychorismate; 4a-Hydroxytetrahydrobiopterin; 7-Cyano-7-carbaguanine; 7-Aminomethyl-7-carbaguanine; Molybdoenzyme molybdenum cofactor; Precursor Z; Tetrahydrosarcinapterin; Adenylated molybdopterin; Guanylyl molybdenum cofactor; 6-Carboxy-5,6,7,8-tetrahydropterin; 7-Carboxy-7-carbaguanine; L-threo-Tetrahydrobiopterin; 4-(beta-D-Ribofuranosyl)aniline 5'-phosphate; N-[(7,8-Dihydropterin-6-yl)methyl]-4-(beta-D-ribofuranosyl)aniline 5'-phosphate; 7,8-Dihydroneopterin 2'-phosphate; 7,8-Dihydroneopterin 2',3'-cyclic phosphate; 5,6,7,8-Tetrahydromonapterin; 7,8-Dihydromonapterin; 7,8-Dihydroxanthopterin; 7,8-Dihydromonapterin 3'-triphosphate; 4-(beta-D-Ribofuranosyl)phenol 5'-phosphate; (8S)-3',8-Cyclo-7,8-dihydroguanosine 5'-triphosphate; Cytidylyl molybdenum cofactor; Thio-molybdenum cofactor; 6-(1'-Hydroxy-2'-oxopropyl)-tetrahydropterin

Modules complete in this genome
* Molybdenum cofactor biosynthesis, GTP => molybdenum cofactor (M00880)

Related pathways
* Purine metabolism; Benzoate degradation; Phenylalanine, tyrosine and tryptophan biosynthesis; One carbon pool by folate; Methane metabolism
